UDP-N-acetylmuramoyl-pentapeptide biosynthesis II (lysine-containing) in Streptococcus mutans UA159
Subsystem of Generated by homology with MetaCyc database (JunGeng/Microbiota-D3), a genome-scale metabolic model of Streptococcus mutans UA159. It holds 8 reactions and 9 genes.

1. glutamate racemase, EC 5.1.1.3
   L-glutamate ⇌ D-glutamate  (system)
   Genes: NP_722047.1

2. UDP-N-acetylmuramoylalanine--D-glutamate ligase;UDP-N-acetylmuramoyl-L-alaninemdashD-glutamate ligase, EC 6.3.2.9
   ATP + UDP-N-acetyl-alpha-D-muramoyl-L-alanine + D-glutamate → ADP + H+ + phosphate + UDP-N-acetyl-alpha-D-muramoyl-L-alanyl-D-glutamate  (system)
   Genes: NP_720984.1

3. UDP-N-acetylmuramoyl-L-alanyl-D-glutamate--L-lysine ligase;UDP-N-acetylmuramoyl-L-alanyl-D-glutamate--lysine ligase, EC 6.3.2.7
   ATP + L-lysine + UDP-N-acetyl-alpha-D-muramoyl-L-alanyl-D-glutamate → ADP + UDP-N-acetyl-alpha-D-muramoyl-L-alanyl-gamma-D-glutamyl-L-lysine + H+ + phosphate  (system)
   Genes: NP_722010.1

4. UDP-N-acetylmuramoyl-tripeptide--D-alanyl-D-alanine ligase, EC 6.3.2.10
   ATP + UDP-N-acetyl-alpha-D-muramoyl-L-alanyl-gamma-D-glutamyl-L-lysine + D-alanyl-D-alanine → ADP + UDP-N-acetyl-alpha-D-muramoyl-L-alanyl-gamma-D-glutamyl-L-lysyl-D-alanyl-D-alanine + H+ + phosphate  (system)
   Genes: NP_721035.1

5. D-alanine-D-alanine ligase;D-alaninemdashD-alanine ligase;D-alanine--D-alanine ligase;D-alanine:D-alanine ligase, EC 6.3.2.4
   ATP + 2 D-alanine → ADP + D-alanyl-D-alanine + H+ + phosphate  (system)
   Genes: NP_721032.1

6. UDP-N-acetylglucosamine 1-carboxyvinyltransferase;UDP-N-acetylglucosamine enolpyruvyl transferase, EC 2.5.1.7
   phosphoenolpyruvate + UDP-N-acetyl-alpha-D-glucosamine → phosphate + UDP-N-acetyl-alpha-D-glucosamine-enolpyruvate  (system)
   Genes: NP_721869.1 or NP_721911.1

7. UDP-N-acetylenolpyruvylglucosamine reductase;UDP-N-acetylenolpyruvoylglucosamine reductase, EC 1.3.1.98
   NADPH + H+ + UDP-N-acetyl-alpha-D-glucosamine-enolpyruvate → NADP+ + UDP-N-acetyl-alpha-D-muramate  (system)
   Genes: NP_721369.1

8. UDP-N-acetylmuramatemdashL-alanine ligase;UDP-N-acetylmuramate--L-alanine ligase;UDP-N-acetylmuramoyl--L-alanine ligase, EC 6.3.2.8
   ATP + L-alanine + UDP-N-acetyl-alpha-D-muramate → ADP + UDP-N-acetyl-alpha-D-muramoyl-L-alanine + H+ + phosphate  (system)
   Genes: NP_722058.3